Folate Biosynthesis in Streptococcus pneumoniae TIGR4
Subsystem of Streptococcus_pneumoniae_TIGR4_SEED_model (yw595/SEED), a genome-scale metabolic model of Streptococcus pneumoniae TIGR4. It holds 13 reactions and 10 genes.

1. chorismate:L-glutamine aminotransferase (rxn01257), EC 2.6.1.85
   L-Glutamine + Chorismate <-> L-Glutamate + ADC  (cytosol)
   Genes: (peg.1696) or (peg.617)

2. Tetrahydrofolate:L-glutamate gamma-ligase (ADP-forming) (rxn00689), EC 6.3.2.17
   ATP + L-Glutamate + Tetrahydrofolate -> ADP + Phosphate + H+ + THF-L-glutamate  (cytosol)
   Genes: (peg.184) or (peg.275)

3. 7,8-dihydropteroate:L-glutamate ligase (ADP-forming) (rxn01603), EC 6.3.2.17
   ATP + L-Glutamate + Dihydropteroate -> ADP + Phosphate + H+ + Dihydrofolate  (cytosol)
   Genes: (peg.184) or (peg.275)

4. 5,6,7,8-Tetrahydrofolate:NADP+ oxidoreductase (rxn00686), EC 1.5.1.3
   NADP + Tetrahydrofolate <-> NADPH + H+ + Dihydrofolate  (cytosol)
   Genes: peg.1465

5. Dihydrofolate:NADP+ oxidoreductase (rxn01602), EC 1.5.1.3
   NADP + Dihydrofolate <-> NADPH + H+ + Folate  (cytosol)
   Genes: peg.1465

6. 4-amino-4-deoxychorismate pyruvate-lyase (rxn03841), EC 4.1.3.38
   ADC -> Pyruvate + H+ + ABEE  (cytosol)
   Genes: peg.617

7. 2-Amino-4-hydroxy-6-hydroxymethyl-7,8-dihydropteridine:4- (rxn02200), EC 2.5.1.15
   ABEE + 6-hydroxymethyl dihydropterin <-> H2O + Dihydropteroate  (cytosol)
   Genes: peg.274

8. 2-Amino-4-hydroxy-6-hydroxymethyl-7,8-dihydropteridine- (rxn02201), EC 2.5.1.15
   ABEE + 2-Amino-4-hydroxy-6-hydroxymethyl-7-8-dihydropteridinediphosphate -> PPi + Dihydropteroate  (cytosol)
   Genes: peg.274

9. 2-Amino-4-hydroxy-6-(D-erythro-1,2,3-trihydroxypropyl)-7,8- (rxn02504), EC 4.1.2.25
   Dihydroneopterin <-> Glycolaldehyde + 6-hydroxymethyl dihydropterin  (cytosol)
   Genes: peg.277

10. ATP:2-amino-4-hydroxy-6-hydroxymethyl-7,8-dihydropteridine (rxn02503), EC 2.7.6.3
   ATP + 6-hydroxymethyl dihydropterin <-> AMP + 2-Amino-4-hydroxy-6-hydroxymethyl-7-8-dihydropteridinediphosphate  (cytosol)
   Genes: peg.277

11. 5,10-Methylenetetrahydrofolate:glycine hydroxymethyltransferase (rxn00692), EC 2.1.2.1
   H2O + Glycine + 5-10-Methylenetetrahydrofolate <-> L-Serine + Tetrahydrofolate  (cytosol)
   Genes: peg.946

12. Formate:tetrahydrofolate ligase (ADP-forming) (rxn00690), EC 3.5.4.9
   ATP + Formate + Tetrahydrofolate <-> ADP + Phosphate + 10-Formyltetrahydrofolate  (cytosol)
   Genes: peg.1142

13. 5,10-methylenetetrahydrofolate:NADP+ oxidoreductase (rxn00907), EC 1.5.1.5
   NADP + 5-10-Methylenetetrahydrofolate <-> NADPH + 5-10-Methenyltetrahydrofolate  (cytosol)
   Genes: peg.764

Genes: peg.1696, peg.617, peg.274, peg.277, peg.946, peg.764, peg.184, peg.275, peg.1465, peg.1142